phytate degradation II in Phytophthora infestans
Subsystem of phaeogem Phytophthora infestans, a genome-scale metabolic model of Phytophthora infestans. It holds 8 reactions and 7 genes.

1. 6-phytase (RXN-10940)
   phytate + H2O -> D-myo-inositol (1,2,3,4,5)-pentakisphosphate + phosphate  (cytosol)
   Genes: (PITG_04010T0) or (PITG_07793T0) or (PITG_02776T0) or (PITG_11303T0) or (PITG_19638T0) or (PITG_02774T0) or (PITG_02783T0)

2. RXN-7301
   D-myo-inositol (1,2,3,4,5)-pentakisphosphate + H2O -> D-myo-inositol (1,2,3,4) tetrakisphosphate + phosphate  (cytosol)
   Genes: (PITG_07793T0) or (PITG_04010T0) or (PITG_02776T0) or (PITG_11303T0) or (PITG_19638T0) or (PITG_02774T0) or (PITG_02783T0)

3. RXN-7302
   D-myo-inositol (1,2,3,4) tetrakisphosphate + H2O -> D-myo-inositol (1,2,3) trisphosphate + phosphate  (cytosol)
   Genes: (PITG_07793T0) or (PITG_04010T0) or (PITG_02776T0) or (PITG_11303T0) or (PITG_19638T0) or (PITG_02774T0) or (PITG_02783T0)

4. RXN-7250
   D-myo-inositol (1,2,3) trisphosphate + H2O -> D-myo-inositol (1,2) bisphosphate + phosphate  (cytosol)
   Genes: (PITG_07793T0) or (PITG_04010T0) or (PITG_02776T0) or (PITG_11303T0) or (PITG_19638T0) or (PITG_02774T0) or (PITG_02783T0)

5. RXN-7246
   D-myo-inositol (1,2) bisphosphate + H2O -> 1D-myo-inositol 2-monophosphate + phosphate  (cytosol)
   Genes: (PITG_04010T0) or (PITG_07793T0) or (PITG_02776T0) or (PITG_11303T0) or (PITG_19638T0) or (PITG_02774T0) or (PITG_02783T0)

6. RXN-7303
   D-myo-inositol (1,2,3,4) tetrakisphosphate + H2O -> D-myo-inositol (2,3,4) trisphosphate + phosphate  (cytosol)
   Genes: (PITG_07793T0) or (PITG_04010T0) or (PITG_02776T0) or (PITG_11303T0) or (PITG_19638T0) or (PITG_02774T0) or (PITG_02783T0)

7. RXN-7304
   D-myo-inositol (2,3,4) trisphosphate + H2O -> D-myo-inositol (2,4) bisphosphate + phosphate  (cytosol)
   Genes: (PITG_07793T0) or (PITG_04010T0) or (PITG_02776T0) or (PITG_11303T0) or (PITG_19638T0) or (PITG_02774T0) or (PITG_02783T0)

8. RXN-7305
   D-myo-inositol (2,4) bisphosphate + H2O -> 1D-myo-inositol 2-monophosphate + phosphate  (cytosol)
   Genes: (PITG_07793T0) or (PITG_04010T0) or (PITG_02776T0) or (PITG_11303T0) or (PITG_19638T0) or (PITG_02774T0) or (PITG_02783T0)

Genes: PITG_04010T0, PITG_07793T0, PITG_02776T0, PITG_11303T0, PITG_19638T0, PITG_02774T0, PITG_02783T0